A KEGG organism pathway
Organism: Corynebacterium cystitidis (Prokaryotes > Bacteria > Actinomycetota > Corynebacterium)
The steps and any description are KEGG's general ones. This genome's genes are matched to them by orthology.

[Reaction sequence 1]
1) beta-D-Glucose 6-phosphate => D-Glucono-1,5-lactone 6-phosphate. beta-D-Glucose 6-phosphate + NADP+ <=> D-Glucono-1,5-lactone 6-phosphate + NADPH + H+ (R02736, EC 1.1.1.363, 1.1.1.49). Catalysed by glucose-6-phosphate 1-dehydrogenase: zwf (SAMEA4530656_1044). Alternatively: beta-D-Glucose 6-phosphate + NAD+ <=> D-Glucono-1,5-lactone 6-phosphate + NADH + H+ (R10907, EC 1.1.1.363). Catalysed by glucose-6-phosphate 1-dehydrogenase: zwf.
2) D-Glucono-1,5-lactone 6-phosphate => 6-Phospho-D-gluconate. D-Glucono-1,5-lactone 6-phosphate + H2O <=> 6-Phospho-D-gluconate (R02035, EC 3.1.1.31). Catalysed by 6-phosphogluconolactonase: pgl (SAMEA4530656_1042).
3) 6-Phospho-D-gluconate => D-Ribulose 5-phosphate. 6-Phospho-D-gluconate + NADP+ <=> D-Ribulose 5-phosphate + CO2 + NADPH + H+ (R01528, EC 1.1.1.44). Catalysed by 6-phosphogluconate dehydrogenase: yqjI (SAMEA4530656_1124). Alternatively: 6-Phospho-D-gluconate + NAD+ <=> D-Ribulose 5-phosphate + CO2 + NADH + H+ (R10221, EC 1.1.1.343). Catalysed by 6-phosphogluconate dehydrogenase: yqjI.
4) D-Ribulose 5-phosphate <=> D-Xylulose 5-phosphate (R01529, EC 5.1.3.1). Catalysed by ribulose-phosphate 3-epimerase: rpe (SAMEA4530656_1027).
5) From the product of step 3: D-Ribulose 5-phosphate <=> D-Ribose 5-phosphate. D-Ribose 5-phosphate <=> D-Ribulose 5-phosphate (R01056, EC 5.3.1.6). Catalysed by ribose 5-phosphate isomerase B: rpiB (SAMEA4530656_0386).
6) D-Ribose 5-phosphate + D-Xylulose 5-phosphate <=> Sedoheptulose 7-phosphate + D-Glyceraldehyde 3-phosphate. Sedoheptulose 7-phosphate + D-Glyceraldehyde 3-phosphate <=> D-Ribose 5-phosphate + D-Xylulose 5-phosphate (R01641, EC 2.2.1.1). Catalysed by transketolase: tkt (SAMEA4530656_1046).
7) Sedoheptulose 7-phosphate + D-Glyceraldehyde 3-phosphate <=> D-Erythrose 4-phosphate + D-Fructose 6-phosphate (R08575, EC 2.2.1.2). Catalysed by transaldolase: tal (SAMEA4530656_1045).
8) D-Erythrose 4-phosphate + D-Xylulose 5-phosphate <=> D-Fructose 6-phosphate + D-Glyceraldehyde 3-phosphate. D-Fructose 6-phosphate + D-Glyceraldehyde 3-phosphate <=> D-Erythrose 4-phosphate + D-Xylulose 5-phosphate (R01067, EC 2.2.1.1). Catalysed by transketolase: tkt.
9) D-Fructose 6-phosphate <=> alpha-D-Glucose 6-phosphate. alpha-D-Glucose 6-phosphate <=> D-Fructose 6-phosphate (R13199, EC 5.3.1.9). Catalysed by glucose-6-phosphate isomerase: pgi (SAMEA4530656_1637).
10) alpha-D-Glucose 6-phosphate <=> beta-D-Glucose 6-phosphate (R02739, EC 5.3.1.9). Catalysed by glucose-6-phosphate isomerase: pgi.

[Reaction sequence 2]
1) alpha-D-Glucose => alpha-D-Glucose 6-phosphate. ATP + alpha-D-Glucose <=> ADP + alpha-D-Glucose 6-phosphate (R01786, EC 2.7.1.2). Catalysed by glucokinase: glk_1 (SAMEA4530656_0710). Alternatively: Polyphosphate + alpha-D-Glucose <=> Polyphosphate + alpha-D-Glucose 6-phosphate (R02189, EC 2.7.1.63). Catalysed by polyphosphate glucokinase: PpgK (SAMEA4530656_0940).
2) alpha-D-Glucose 6-phosphate <=> D-Fructose 6-phosphate. Reaction R13199 (pgi), as in step 9 of reaction sequence 1.
3) D-Fructose 6-phosphate => D-Fructose 1,6-bisphosphate. ATP + D-Fructose 6-phosphate <=> ADP + D-Fructose 1,6-bisphosphate (R00756, EC 2.7.1.11). Catalysed by ATP-dependent phosphofructokinase / diphosphate-dependent phosphofructokinase: pfkA (SAMEA4530656_1317).
4) D-Fructose 1,6-bisphosphate <=> Glycerone phosphate + D-Glyceraldehyde 3-phosphate (R01068, EC 4.1.2.13). Catalysed by fructose-bisphosphate aldolase, class II: fba (SAMEA4530656_0084).
5) Glycerone phosphate <=> D-Glyceraldehyde 3-phosphate. D-Glyceraldehyde 3-phosphate <=> Glycerone phosphate (R01015, EC 5.3.1.1). Catalysed by triosephosphate isomerase (TIM): tpi (SAMEA4530656_1039).
6) D-Glyceraldehyde 3-phosphate <=> 3-Phospho-D-glyceroyl phosphate. D-Glyceraldehyde 3-phosphate + Orthophosphate + NAD+ <=> 3-Phospho-D-glyceroyl phosphate + NADH + H+ (R01061, EC 1.2.1.12). Catalysed by glyceraldehyde 3-phosphate dehydrogenase (phosphorylating): gap (SAMEA4530656_1037).
7) 3-Phospho-D-glyceroyl phosphate <=> 3-Phospho-D-glycerate. ATP + 3-Phospho-D-glycerate <=> ADP + 3-Phospho-D-glyceroyl phosphate (R01512, EC 2.7.2.3). Catalysed by phosphoglycerate kinase: pgk (SAMEA4530656_1038).
8) 3-Phospho-D-glycerate <=> 2-Phospho-D-glycerate. 2-Phospho-D-glycerate <=> 3-Phospho-D-glycerate (R01518, EC 5.4.2.11). Catalysed by 2,3-bisphosphoglycerate-dependent phosphoglycerate mutase: gpmA (SAMEA4530656_2185).
9) 2-Phospho-D-glycerate <=> Phosphoenolpyruvate. 2-Phospho-D-glycerate <=> Phosphoenolpyruvate + H2O (R00658, EC 4.2.1.11). Catalysed by enolase 1/2/3: eno (SAMEA4530656_0538).
10) Phosphoenolpyruvate => Pyruvate. ATP + Pyruvate <=> ADP + Phosphoenolpyruvate (R00200, EC 2.7.1.40). Catalysed by pyruvate kinase: pyk_1 (SAMEA4530656_0788), pyk_2 (SAMEA4530656_2801).

[Reaction sequence 3]
1) Acetyl-CoA + Oxaloacetate <=> Citrate. Citrate + CoA <=> Acetyl-CoA + H2O + Oxaloacetate (R00351, EC 2.3.3.1, 2.3.3.5). Catalysed by citrate synthase: gltA (SAMEA4530656_1666); 2-methylcitrate synthase: prpC2 (SAMEA4530656_1889).
2) Citrate => Isocitrate. Citrate <=> cis-Aconitate + H2O (R01325, EC 4.2.1.3). Catalysed by aconitate hydratase A / 2-methylisocitrate dehydratase: acn (SAMEA4530656_1067). Then: Isocitrate <=> cis-Aconitate + H2O (R01900, EC 4.2.1.3). Catalysed by aconitate hydratase A / 2-methylisocitrate dehydratase: acn. Alternatively: Citrate <=> Isocitrate (R01324, EC 4.2.1.3). Catalysed by aconitate hydratase A / 2-methylisocitrate dehydratase: acn.
3) Isocitrate => 2-Oxoglutarate. Isocitrate + NADP+ <=> Oxalosuccinate + NADPH + H+ (R01899, EC 1.1.1.42). Catalysed by isocitrate dehydrogenase: icd_1 (SAMEA4530656_1906). Then: Oxalosuccinate <=> 2-Oxoglutarate + CO2 (R00268, EC 1.1.1.42). Catalysed by isocitrate dehydrogenase: icd_1. Alternatively: Isocitrate + NADP+ <=> 2-Oxoglutarate + CO2 + NADPH + H+ (R00267, EC 1.1.1.42). Catalysed by isocitrate dehydrogenase: icd_1.
4) 2-Oxoglutarate + Enzyme N6-(lipoyl)lysine => [Dihydrolipoyllysine-residue succinyltransferase] S-succinyldihydrolipoyllysine. 2-Oxoglutarate + Thiamin diphosphate <=> 3-Carboxy-1-hydroxypropyl-ThPP + CO2 (R00621, EC 1.2.4.2). Catalysed by multifunctional 2-oxoglutarate metabolism enzyme: kgd (SAMEA4530656_1418). Then: 3-Carboxy-1-hydroxypropyl-ThPP + Enzyme N6-(lipoyl)lysine <=> [Dihydrolipoyllysine-residue succinyltransferase] S-succinyldihydrolipoyllysine + Thiamin diphosphate (R03316, EC 1.2.4.2). Catalysed by multifunctional 2-oxoglutarate metabolism enzyme: kgd. Alternatively: 2-Oxoglutarate + Enzyme N6-(lipoyl)lysine <=> [Dihydrolipoyllysine-residue succinyltransferase] S-succinyldihydrolipoyllysine + CO2 (R01700, EC 1.2.4.2). Catalysed by multifunctional 2-oxoglutarate metabolism enzyme: kgd.
5) [Dihydrolipoyllysine-residue succinyltransferase] S-succinyldihydrolipoyllysine => Succinyl-CoA + Enzyme N6-(dihydrolipoyl)lysine. Succinyl-CoA + Enzyme N6-(dihydrolipoyl)lysine <=> CoA + [Dihydrolipoyllysine-residue succinyltransferase] S-succinyldihydrolipoyllysine (R02570, EC 2.3.1.61). Catalysed by multifunctional 2-oxoglutarate metabolism enzyme: kgd.
6) Enzyme N6-(dihydrolipoyl)lysine => Enzyme N6-(lipoyl)lysine. Enzyme N6-(dihydrolipoyl)lysine + NAD+ <=> Enzyme N6-(lipoyl)lysine + NADH + H+ (R07618, EC 1.8.1.4). Catalysed by dihydrolipoyl dehydrogenase: lpd (SAMEA4530656_2245).
7) Succinyl-CoA <=> Succinate. Succinyl-CoA + Acetate <=> Acetyl-CoA + Succinate (R10343, EC 2.8.3.18). Catalysed by succinyl-CoA:acetate CoA-transferase: scpC (SAMEA4530656_0254).
8) Succinate <=> Fumarate. Quinone + Succinate <=> Hydroquinone + Fumarate (R02164, EC 1.3.5.1). Catalysed by succinate dehydrogenase flavoprotein subunit: sdhA (SAMEA4530656_2242); succinate dehydrogenase iron-sulfur subunit: frdB (SAMEA4530656_2241); succinate dehydrogenase cytochrome b subunit: sdhC (SAMEA4530656_2243).
9) Fumarate <=> (S)-Malate. (S)-Malate <=> Fumarate + H2O (R01082, EC 4.2.1.2). Catalysed by fumarate hydratase, class II: fumC_1 (SAMEA4530656_1485).
10) (S)-Malate => Oxaloacetate. (S)-Malate + NAD+ <=> Oxaloacetate + NADH + H+ (R00342, EC 1.1.1.37). Catalysed by malate dehydrogenase: mdh (SAMEA4530656_0428). Alternatively: (S)-Malate + Quinone <=> Oxaloacetate + Hydroquinone (R00361, EC 1.1.5.4). Catalysed by malate dehydrogenase (quinone): mqo (SAMEA4530656_0842).

[Reaction sequence 4 (genes listed for only part of it)]
1) Oxaloacetate + Propanoyl-CoA <=> 2-Methylcitrate. 2-Methylcitrate + CoA <=> Propanoyl-CoA + Oxaloacetate + H2O (R00931, EC 2.3.3.5). Catalysed by 2-methylcitrate synthase: prpC2.
2) 2-Methylcitrate => 2-Methyl-trans-aconitate. Reaction R11263. No gene is listed for this step.
3) 2-Methyl-trans-aconitate => (Z)-But-2-ene-1,2,3-tricarboxylate. Reaction R11264. No gene is listed for this step.
- Alternative to steps 2-3: 2-Methylcitrate => (Z)-But-2-ene-1,2,3-tricarboxylate. 2-Methylcitrate <=> (Z)-But-2-ene-1,2,3-tricarboxylate + H2O (R04424, EC 4.2.1.79). Catalysed by 2-methylcitrate dehydratase: prpD (SAMEA4530656_1891).
4) (Z)-But-2-ene-1,2,3-tricarboxylate <=> (2S,3R)-3-Hydroxybutane-1,2,3-tricarboxylate. (2S,3R)-3-Hydroxybutane-1,2,3-tricarboxylate <=> (Z)-But-2-ene-1,2,3-tricarboxylate + H2O (R04425, EC 4.2.1.99). Catalysed by aconitate hydratase A / 2-methylisocitrate dehydratase: acn.
5) (2S,3R)-3-Hydroxybutane-1,2,3-tricarboxylate <=> Succinate. (2S,3R)-3-Hydroxybutane-1,2,3-tricarboxylate <=> Pyruvate + Succinate (R00409, EC 4.1.3.30). Catalysed by methylisocitrate lyase: prpB (SAMEA4530656_1890).
6) Succinate <=> Fumarate. Reaction R02164 (sdhA, frdB, sdhC), as in step 8 of reaction sequence 3.
7) Fumarate <=> (S)-Malate. Reaction R01082 (fumC_1), as in step 9 of reaction sequence 3.
8) (S)-Malate => Oxaloacetate. Reaction R00342 (mdh), as in step 10 of reaction sequence 3. Alternatively: Reaction R00361 (mqo), as in step 10 of reaction sequence 3.

[Reaction sequence 5]
1) Glycine + Lipoylprotein <=> [Protein]-S8-aminomethyldihydrolipoyllysine + CO2 (R03425, EC 1.4.4.2). Catalysed by glycine cleavage system P protein (glycine dehydrogenase): gcvP (SAMEA4530656_0690).
2) [Protein]-S8-aminomethyldihydrolipoyllysine + Tetrahydrofolate <=> Dihydrolipoylprotein + 5,10-Methylenetetrahydrofolate + Ammonia (R04125, EC 2.1.2.10). Catalysed by glycine cleavage system T protein (aminomethyltransferase): gcvT (SAMEA4530656_0689).
3) Dihydrolipoylprotein => Lipoylprotein. Dihydrolipoylprotein + NAD+ <=> Lipoylprotein + NADH + H+ (R03815, EC 1.8.1.4). Catalysed by dihydrolipoyl dehydrogenase: lpd.
4) From the substrate of step 2: Glycine + Tetrahydrofolate => Ammonia + 5,10-Methylenetetrahydrofolate. Glycine + Tetrahydrofolate + NAD+ <=> 5,10-Methylenetetrahydrofolate + Ammonia + CO2 + NADH + H+ (R01221, EC 1.4.1.27). Catalysed by glycine cleavage system P protein (glycine dehydrogenase): gcvP; dihydrolipoyl dehydrogenase: lpd; glycine cleavage system T protein (aminomethyltransferase): gcvT; glycine cleavage system H protein: gcvH (SAMEA4530656_0688).

[Reaction sequence 6]
1) 3-Phospho-D-glycerate => 3-Phosphonooxypyruvate. 3-Phospho-D-glycerate + NAD+ <=> 3-Phosphonooxypyruvate + NADH + H+ (R01513, EC 1.1.1.95). Catalysed by D-3-phosphoglycerate dehydrogenase / 2-oxoglutarate reductase: serA (SAMEA4530656_1298).
2) 3-Phosphonooxypyruvate => O-Phospho-L-serine. O-Phospho-L-serine + 2-Oxoglutarate <=> 3-Phosphonooxypyruvate + L-Glutamate (R04173, EC 2.6.1.52). Catalysed by phosphoserine aminotransferase: serC (SAMEA4530656_1667).
3) O-Phospho-L-serine => L-Serine. O-Phospho-L-serine + H2O <=> L-Serine + Orthophosphate (R00582, EC 3.1.3.3). Catalysed by phosphoserine phosphatase: serB_1 (SAMEA4530656_0316).

[Reaction sequence 7]
1) L-Serine => O-Acetyl-L-serine. L-Serine + Acetyl-CoA <=> O-Acetyl-L-serine + CoA (R00586, EC 2.3.1.30). Catalysed by serine O-acetyltransferase: cysE (SAMEA4530656_0285).
2) O-Acetyl-L-serine + Hydrogen sulfide => L-Cysteine. O-Acetyl-L-serine + Hydrogen sulfide <=> L-Cysteine + Acetate (R00897, EC 2.5.1.47). Catalysed by cysteine synthase: cysK1 (SAMEA4530656_0286).

[Reaction sequence 8]
1) Acetyl-CoA <=> Acetyl phosphate. Acetyl-CoA + Orthophosphate <=> CoA + Acetyl phosphate (R00230, EC 2.3.1.8). Catalysed by phosphate acetyltransferase: eutD (SAMEA4530656_0117).
2) Acetyl phosphate <=> Acetate. ATP + Acetate <=> ADP + Acetyl phosphate (R00315, EC 2.7.2.1). Catalysed by acetate kinase: ackA (SAMEA4530656_0118).

[Reaction sequence 9 (genes listed for only part of it)]
1) CO2 + D-Ribulose 1,5-bisphosphate => 3-Phospho-D-glycerate. Reaction R00024. No gene is listed for this step.
2) 3-Phospho-D-glycerate <=> 3-Phospho-D-glyceroyl phosphate. Reaction R01512 (pgk), as in step 7 of reaction sequence 2.
3) 3-Phospho-D-glyceroyl phosphate <=> D-Glyceraldehyde 3-phosphate. Reaction R01061 (gap), as in step 6 of reaction sequence 2.
4) D-Glyceraldehyde 3-phosphate <=> Glycerone phosphate. Reaction R01015 (tpi), as in step 5 of reaction sequence 2.
5) D-Glyceraldehyde 3-phosphate + Glycerone phosphate <=> D-Fructose 1,6-bisphosphate. Reaction R01068 (fba), as in step 4 of reaction sequence 2.
6) D-Fructose 1,6-bisphosphate => D-Fructose 6-phosphate. D-Fructose 1,6-bisphosphate + H2O <=> D-Fructose 6-phosphate + Orthophosphate (R00762, EC 3.1.3.11). Catalysed by fructose-1,6-bisphosphatase II: glpX (SAMEA4530656_1484).
7) D-Fructose 6-phosphate + D-Glyceraldehyde 3-phosphate <=> D-Erythrose 4-phosphate + D-Xylulose 5-phosphate. Reaction R01067 (tkt), as in step 8 of reaction sequence 1.
8) D-Erythrose 4-phosphate + Glycerone phosphate => Sedoheptulose 1,7-bisphosphate. Sedoheptulose 1,7-bisphosphate <=> Glycerone phosphate + D-Erythrose 4-phosphate (R01829, EC 4.1.2.13). Catalysed by fructose-bisphosphate aldolase, class II: fba.
9) From the product of step 7: D-Erythrose 4-phosphate + D-Fructose 6-phosphate <=> Sedoheptulose 7-phosphate + D-Glyceraldehyde 3-phosphate. Reaction R08575 (tal), as in step 7 of reaction sequence 1.
10) From the product of step 8: Sedoheptulose 1,7-bisphosphate => Sedoheptulose 7-phosphate. Reaction R01845. No gene is listed for this step.
11) Sedoheptulose 7-phosphate + D-Glyceraldehyde 3-phosphate <=> D-Ribose 5-phosphate + D-Xylulose 5-phosphate. Reaction R01641 (tkt), as in step 6 of reaction sequence 1.
12) D-Ribose 5-phosphate <=> D-Ribulose 5-phosphate. Reaction R01056 (rpiB), as in step 5 of reaction sequence 1.
13) From the product of step 11: D-Xylulose 5-phosphate <=> D-Ribulose 5-phosphate. Reaction R01529 (rpe), as in step 4 of reaction sequence 1.
14) D-Ribulose 5-phosphate => D-Ribulose 1,5-bisphosphate. Reaction R01523. No gene is listed for this step.

[Further reactions]
- Acetyl-CoA => Malonyl-CoA. ATP + Acetyl-CoA + HCO3- <=> ADP + Orthophosphate + Malonyl-CoA (R00742, EC 6.4.1.2). Catalysed by acetyl-CoA/propionyl-CoA/long-chain acyl-CoA carboxylase, biotin carboxylase, biotin carboxyl carrier protein: accC_1 (SAMEA4530656_1883).
- Propanoyl-CoA => (S)-Methylmalonyl-CoA. ATP + Propanoyl-CoA + HCO3- <=> ADP + Orthophosphate + (S)-Methylmalonyl-CoA (R01859, EC 6.4.1.3). Catalysed by acetyl-CoA/propionyl-CoA/long-chain acyl-CoA carboxylase, biotin carboxylase, biotin carboxyl carrier protein: accC_1; propionyl-CoA/long-chain acyl-CoA carboxylase carboxyl transferase subunit: accD5_1 (SAMEA4530656_1793), accD5_2 (SAMEA4530656_1874); acyl-CoA carboxylase epsilon subunit: accE (SAMEA4530656_1875).
- Acetoacetyl-CoA <=> Acetyl-CoA. 2 Acetyl-CoA <=> CoA + Acetoacetyl-CoA (R00238, EC 2.3.1.9). Catalysed by acetyl-CoA C-acetyltransferase: SAMEA4530656_0409, fadA2 (SAMEA4530656_2531).
- Phosphoenolpyruvate => Oxaloacetate. Orthophosphate + Oxaloacetate <=> H2O + Phosphoenolpyruvate + CO2 (R00345, EC 4.1.1.31). Catalysed by phosphoenolpyruvate carboxylase: ppc_1 (SAMEA4530656_1040), ppc_2 (SAMEA4530656_1700).
- Pyruvate => Oxaloacetate. ATP + Pyruvate + HCO3- <=> ADP + Orthophosphate + Oxaloacetate (R00344, EC 6.4.1.1). Catalysed by pyruvate carboxylase: accC_2 (SAMEA4530656_1886).
- Hydrogen peroxide => Oxygen. 2 Hydrogen peroxide <=> Oxygen + 2 H2O (R00009, EC 1.11.1.6). Catalysed by catalase: katA (SAMEA4530656_2336).
- Glycine => L-Serine. 5,10-Methylenetetrahydrofolate + Glycine + H2O <=> Tetrahydrofolate + L-Serine (R00945, EC 2.1.2.1). Catalysed by glycine hydroxymethyltransferase: glyA1 (SAMEA4530656_1503).
- (S)-Malate <=> Pyruvate. (S)-Malate + NAD+ <=> Pyruvate + CO2 + NADH + H+ (R00214, EC 1.1.1.38). Catalysed by malate dehydrogenase (oxaloacetate-decarboxylating): maeB (SAMEA4530656_1459).
- Formate + Tetrahydrofolate => 10-Formyltetrahydrofolate. Tetrahydrofolate + Formate + ATP <=> ADP + Orthophosphate + 10-Formyltetrahydrofolate (R00943, EC 6.3.4.3). Catalysed by formate--tetrahydrofolate ligase: fhs (SAMEA4530656_1091).
- 10-Formyltetrahydrofolate => 5,10-Methenyltetrahydrofolate. 5,10-Methenyltetrahydrofolate + H2O <=> 10-Formyltetrahydrofolate + H+ (R01655, EC 3.5.4.9). Catalysed by methylenetetrahydrofolate dehydrogenase (NADP+) / methenyltetrahydrofolate cyclohydrolase: folD (SAMEA4530656_1917).
- 5,10-Methenyltetrahydrofolate => 5,10-Methylenetetrahydrofolate. 5,10-Methylenetetrahydrofolate + NADP+ <=> 5,10-Methenyltetrahydrofolate + NADPH (R01220, EC 1.5.1.5). Catalysed by methylenetetrahydrofolate dehydrogenase (NADP+) / methenyltetrahydrofolate cyclohydrolase: folD.
- 5,10-Methylenetetrahydrofolate => 5-Methyltetrahydrofolate. 5-Methyltetrahydrofolate + NAD+ <=> 5,10-Methylenetetrahydrofolate + NADH + H+ (R07168, EC 1.5.1.54). Catalysed by methylenetetrahydrofolate reductase (NADH): metF (SAMEA4530656_2573).
- Propanoyl-CoA => Propenoyl-CoA. Propanoyl-CoA + Oxygen <=> Propenoyl-CoA + Hydrogen peroxide (R12356, EC 1.3.3.6). Catalysed by acyl-CoA oxidase: acx (SAMEA4530656_2529).
- D-Ribose 5-phosphate <=> 5-Phospho-alpha-D-ribose 1-diphosphate. ATP + D-Ribose 5-phosphate <=> AMP + 5-Phospho-alpha-D-ribose 1-diphosphate (R01049, EC 2.7.6.1). Catalysed by ribose-phosphate pyrophosphokinase: prs (SAMEA4530656_1524).
- 2-Oxoglutarate <=> L-Glutamate. L-Glutamate + NADP+ + H2O <=> 2-Oxoglutarate + Ammonia + NADPH + H+ (R00248, EC 1.4.1.3). Catalysed by glutamate dehydrogenase (NAD(P)+): gdhA_2 (SAMEA4530656_2513).
- Pyruvate => Acetyl-CoA. Pyruvate + CoA + NAD+ <=> Acetyl-CoA + CO2 + NADH + H+ (R00209, EC 1.2.1.104). Catalysed by pyruvate dehydrogenase E1 component: aceE (SAMEA4530656_0633); dihydrolipoyl dehydrogenase: lpd; pyruvate dehydrogenase E2 component (dihydrolipoyllysine-residue acetyltransferase): aceF (SAMEA4530656_0692).
- Butanoyl-CoA => Crotonoyl-CoA. Butanoyl-CoA + FAD <=> FADH2 + Crotonoyl-CoA (R01175, EC 1.3.3.6). Catalysed by acyl-CoA oxidase: acx.
- (S)-3-Hydroxybutanoyl-CoA <=> Acetoacetyl-CoA. (S)-3-Hydroxybutanoyl-CoA + NADP+ <=> Acetoacetyl-CoA + NADPH + H+ (R01976, EC 1.1.1.157). Catalysed by 3-hydroxybutyryl-CoA dehydrogenase: fadB2 (SAMEA4530656_1542).
- 2-Oxoglutarate => Succinyl-CoA. 2-Oxoglutarate + CoA + NAD+ <=> Succinyl-CoA + CO2 + NADH + H+ (R08549, EC 1.2.1.105). Catalysed by dihydrolipoyl dehydrogenase: lpd; multifunctional 2-oxoglutarate metabolism enzyme: kgd.
- alpha-D-Glucose 6-phosphate <=> beta-D-Fructose 6-phosphate (R02740, EC 5.3.1.9). Catalysed by glucose-6-phosphate isomerase: pgi.
- L-Serine => Ammonia + Pyruvate. L-Serine <=> Pyruvate + Ammonia (R00220, EC 4.3.1.19). Catalysed by threonine dehydratase: ilvA (SAMEA4530656_0761).
- D-Gluconic acid => 6-Phospho-D-gluconate. ATP + D-Gluconic acid <=> ADP + 6-Phospho-D-gluconate (R01737, EC 2.7.1.12). Catalysed by gluconokinase: gntK (SAMEA4530656_0340); gluconokinase: lsrK (SAMEA4530656_2730).

The pathway described above: Carbon metabolism - Corynebacterium cystitidis
KEGG pathway ccys01200
Class: Pathway map

[Modules complete in this genome]
- Serine biosynthesis, glycerate-3P => serine (M00020)
- Cysteine biosynthesis, serine => cysteine (M00021)
- Citrate cycle, first carbon oxidation, oxaloacetate => 2-oxoglutarate (M00010)
- Citrate cycle, second carbon oxidation, 2-oxoglutarate => oxaloacetate (M00011)
- Glycolysis, core module involving three-carbon compounds (M00002)
- Pentose phosphate pathway (Pentose phosphate cycle) (M00004)
- PRPP biosynthesis, ribose-5P => PRPP (M00005)
- Pentose phosphate pathway, oxidative phase, glucose-6P => ribulose-5P (M00006)
- Glycolysis (Embden-Meyerhof pathway), glucose => pyruvate (M00001)
- Pentose phosphate pathway, non-oxidative phase, fructose-6P => ribose-5P (M00007)
- Citrate cycle (TCA cycle, Krebs cycle) (M00009)
- Glycine cleavage system (M00621)
- Phosphate acetyltransferase-acetate kinase pathway, acetyl-CoA => acetate (M00579)
- CAM (Crassulacean acid metabolism), dark (M00168)
- Pyruvate oxidation, pyruvate => acetyl-CoA (M00307)
- Methylcitrate cycle (M00982)
